Cardiolipin Biosynthesis CL(14:1(9Z)/16:1(11Z)/18:0/24:1(11Z)) (SMP0010281, PW011139)

Organism: Saccharomyces cerevisiae
Category: Metabolic

Reactions
1. Hydrogen Ion + Glycerone phosphate + NADPH => NADP + Glycerol 3-phosphate
2. (2E)-Hexadecenoyl-CoA + Glycerol 3-phosphate => Coenzyme A + 1-palmitoylglycerol 3-phosphate; catalysed by Glycerol-3-phosphate O-acyltransferase (GPT2, SCT1)
3. Palmityl-CoA + 1-palmitoylglycerol 3-phosphate => Coenzyme A + PA(14:1(9Z)/16:1(11Z)); catalysed by oleoyl-CoA: lysophosphatidate acyltransferase (LOA1, ALE1, TGL4, SLC1, TGL5)
4. Transport: PA(14:1(9Z)/16:1(11Z)) [Mitochondrial Outer Membrane] => PA(14:1(9Z)/16:1(11Z)) [Inner Membrane]; transporter: Ups1/Mdm35p heterodimer (UPS1, MDM35)
5. Transport: PA(14:1(9Z)/16:1(11Z)) [Endoplasmic Reticulum] => PA(14:1(9Z)/16:1(11Z)) [Mitochondrial Outer Membrane]; transporter: ERMES COMPLEX (MMM1, MDM12, MDM10, MDM34)
6. Cytidine triphosphate + Hydrogen Ion + PA(14:1(9Z)/16:1(11Z)) => Pyrophosphate + CDP-DG(14:1(9Z)/16:1(11Z)); catalysed by Phosphatidate cytidylyltransferase (CDS1, TAM41); EC 2.7.7.41
7. CDP-DG(14:1(9Z)/16:1(11Z)) + Glycerol 3-phosphate => Cytidine monophosphate + Hydrogen Ion + PGP(14:1(9Z)/16:1(11Z)); catalysed by CDP-diacylglycerol--glycerol-3-phosphate 3-phosphatidyltransferase (PGS1); EC 2.7.8.5
8. Water + PGP(14:1(9Z)/16:1(11Z)) => PG(14:1(9Z)/16:1(11Z)) + Phosphate; catalysed by Phosphatidylglycerophosphatase GEP4, mitochondrial (GEP4); EC 3.1.3.27
9. PG(14:1(9Z)/16:1(11Z)) + CDP-DG(18:0/24:1(11Z)) => Cytidine monophosphate + Hydrogen Ion + CL(14:1(9Z)/16:1(11Z)/18:0/24:1(11Z)); catalysed by Cardiolipin synthase (CMP-forming) (CRD1); EC 2.7.8.41
10. CL(14:1(9Z)/16:1(11Z)/18:0/24:1(11Z)) => CL(14:1(9Z)/16:1(11Z)/18:0/24:1(11Z)) (the change is not specified)
11. CL(14:1(9Z)/16:1(11Z)/18:0/24:1(11Z)) => 1-MLCL(0:0/16:0/16:0/16:0); catalysed by lipase Cldp1 (CENPK1137D_3078)
12. 1-MLCL(0:0/16:0/16:0/16:0) => 2-MLCL(16:0/16:0/16:0/0:0)
13. 2-MLCL(16:0/16:0/16:0/0:0) => 2-MLCL(16:0/16:0/16:0/0:0) (the change is not specified)
14. 2-MLCL(16:0/16:0/16:0/0:0) => CL(14:1(9Z)/16:1(11Z)/18:0/24:1(11Z)); catalysed by transacylase Taz1p (CENPK1137D_1833)

Proteins
Glycerol-3-phosphate O-acyltransferase 2 (GPT2, P36148); Glycerol-3-phosphate O-acyltransferase 1 (SCT1, P32784); acyl-CoA:lyso-phospholipid acyltransferase (ALE1, Q08548); Probable 1-acyl-sn-glycerol-3-phosphate acyltransferase (SLC1, P33333); Lipase 4 (TGL4, P36165); Lysophosphatidic acid:oleoyl-CoA acyltransferase 1 (LOA1, Q06508); Lipase 5 (TGL5, Q12043); CDP-diacylglycerol--glycerol-3-phosphate 3-phosphatidyltransferase (PGS1, P25578); Phosphatidate cytidylyltransferase, mitochondrial (TAM41, P53230); Phosphatidylglycerophosphatase GEP4, mitochondrial (GEP4, P38812); Protein UPS1, mitochondrial (UPS1, Q05776); Mitochondrial distribution and morphology protein 34 (MDM34, P53083); Phosphatidate cytidylyltransferase (CDS1, P38221); Mitochondrial distribution and morphology protein 35 (MDM35, O60200); Maintenance of mitochondrial morphology protein 1 (MMM1, P41800); Mitochondrial distribution and morphology protein 10 (MDM10, P18409); Mitochondrial distribution and morphology protein 12 (MDM12, Q92328); Cardiolipin synthase (CMP-forming) (CRD1, Q07560); lipase Cldp1 (CENPK1137D_3078, N1P9W4); transacylase Taz1p (CENPK1137D_1833, N1NWI7)

Metabolites
(2E)-Hexadecenoyl-CoA; 1-MLCL(0:0/16:0/16:0/16:0); 1-palmitoylglycerol 3-phosphate; 2-MLCL(16:0/16:0/16:0/0:0); CDP-DG(14:1(9Z)/16:1(11Z)); CDP-DG(18:0/24:1(11Z)); CL(14:1(9Z)/16:1(11Z)/18:0/24:1(11Z)); Coenzyme A; Cytidine monophosphate; Cytidine triphosphate; Glycerol 3-phosphate; Glycerone phosphate; Hydrogen Ion; NADP; NADPH; PA(14:1(9Z)/16:1(11Z)); PG(14:1(9Z)/16:1(11Z)); PGP(14:1(9Z)/16:1(11Z)); Palmityl-CoA; Phosphate; Pyrophosphate; Water

Summary
The biosynthesis of cardiolipin (CL) begins in the endoplasmic reticulum. Glycerone phosphate interacts with an NADPH resulting in the release of NADP and glycerol 3-phosphate. Glycerol 3-phosphate reacts with glycerol-3-phosphate O-acyltransferase resulting in the release of 1-acyl-sn-glycerol 3-phosphate (lysophosphatidic acid or LysoPA). The resulting compound reacts with an acyl-CoA via lysophosphatidate acyltransferase, resulting in the release of a phosphatidic acid (PA or 1,2-diacyl-sn-glycerol 3-phosphate). Phosphatidic acid is transported to the mitochondrial outer membrane. Once in, it gets transported into the mitochondrial inner membrane. The phosphatidic acid reacts with cytidine triphosphate through a phosphatidate cytidyltransferase resulting in the release of a CDP-diacylglycerol (CDP-DG). The resulting compound reacts with a glycerol 3-phosphate through a CDP-diacylglycerol-glycerol-3-phosphate 3-phosphatidyltransferase resulting in the release of cytidine monophosphate and phosphatidylglycerophosphate (PGP). PGP reacts with phosphatidylglycerophosphatase GEP4 resulting in the release of phosphatidylglycerol (PG). PG reacts with a CDP-DG through a cardiolipin synthase resulting in the release of CL and cytidine monophosphate. Cardiolipin remodelling begins with the removal of an acyl chain to form 1-monolysocardiolipin (1-MLCL) via the lipase Cld1p. This is followed by the enzyme Taz1p transferring an acyl chain from a phospholipid (e.g. phosphatidylcholine) to reform cardiolipin.